939 (emmaatlls/git_repository_emma): Transport
Organism: an organism or community that the file does not name
134 reactions and 172 genes.
The model file names no subsystems; reactions are grouped by the subsystem or pathway that their identifiers have in BiGG, VMH, KEGG or MetaCyc, so a group may be only a fragment of its pathway.

reaction | equation | compartment | EC | gene rule | PMID
2 Phosphoglycolate transport inout via proton symport | 2-Phosphoglycolate [extracellular space] + H+ [extracellular space] <-> 2-Phosphoglycolate [cytosol] + H+ [cytosol] | several | - | - | -
3  AMP transport inout via proton symport | 3 AMP [extracellular space] + H+ [extracellular space] -> 3 AMP [cytosol] + H+ [cytosol] | several | - | - | -
3  CMP transport in via proton symport | 3 CMP [extracellular space] + H+ [extracellular space] -> 3 CMP [cytosol] + H+ [cytosol] | several | - | - | -
3  UMP transport in via proton symport | 3 UMP [extracellular space] + H+ [extracellular space] -> 3 UMP [cytosol] + H+ [cytosol] | several | - | - | -
N-Acetyl-D-glucosamine transport via PEP:Pyr PTS | N-Acetyl-D-glucosamine [extracellular space] + Phosphoenolpyruvate [cytosol] -> N-Acetyl-D-glucosamine 6-phosphate [cytosol] + Pyruvate [cytosol] | several | - | GFFONJ_01519 or (GFFONJ_00694 and GFFONJ_01519) | -
Galactose transport via PTS | D-Galactose [extracellular space] + Phosphoenolpyruvate [cytosol] <-> D-Galactose 6-phosphate [cytosol] + Pyruvate [cytosol] | several | - | GFFONJ_01519 | -
L-alanine transport via ABC system | L-Alanine [extracellular space] + ATP [cytosol] + H2O [cytosol] -> ADP [cytosol] + L-Alanine [cytosol] + H+ [cytosol] + Phosphate [cytosol] | several | - | GFFONJ_00424 or GFFONJ_00931 or (GFFONJ_00616 and GFFONJ_00619 and GFFONJ_03368 and GFFONJ_03369 and GFFONJ_03371) | -
Arbutin transport via PEPPyr PTS | Arbutin [extracellular space] + Phosphoenolpyruvate [cytosol] -> Arbutin 6-phosphate [cytosol] + Pyruvate [cytosol] | several | - | GFFONJ_01519 or (GFFONJ_00694 and GFFONJ_01519) | -
L-arabinose transport via ABC system | L-Arabinose [extracellular space] + ATP [cytosol] + H2O [cytosol] -> ADP [cytosol] + L-Arabinose [cytosol] + H+ [cytosol] + Phosphate [cytosol] | several | 3.6.3.17 | GFFONJ_02472 or (GFFONJ_01611 and GFFONJ_02168 and GFFONJ_04313) | -
L-arabinose transport via proton symport | L-Arabinose [extracellular space] + H+ [extracellular space] -> L-Arabinose [cytosol] + H+ [cytosol] | several | - | GFFONJ_03411 | -
L-ascorbate transport via PEP:Pyr PTS | L-Ascorbate [extracellular space] + Phosphoenolpyruvate [cytosol] -> L-ascorbate-6-phosphate [cytosol] + Pyruvate [cytosol] | several | - | GFFONJ_01519 | -
L-aspartate transport via ABC system | L-Aspartate [extracellular space] + ATP [cytosol] + H2O [cytosol] -> ADP [cytosol] + L-Aspartate [cytosol] + H+ [cytosol] + Phosphate [cytosol] | several | 3.6.3.21 | GFFONJ_00424 or GFFONJ_00931 | -
Butanesulfonate transport via ABC system | ATP [cytosol] + Butanesulfonate [extracellular space] + H2O [cytosol] -> ADP [cytosol] + Butanesulfonate [cytosol] + H+ [cytosol] + Phosphate [cytosol] | several | - | GFFONJ_00376 and GFFONJ_00855 | -
Cadmium transport out via ABC system | ATP [cytosol] + Cadmium [cytosol] + H2O [cytosol] -> ADP [cytosol] + Cadmium [extracellular space] + H+ [cytosol] + Phosphate [cytosol] | several | 3.6.3.3, 3.6.3.46 | GFFONJ_03819 | -
Cellobiose transport via ATP transporter | ATP [cytosol] + Cellobiose [extracellular space] + H2O [cytosol] -> ADP [cytosol] + Cellobiose [cytosol] + H+ [cytosol] + Phosphate [cytosol] | several | - | GFFONJ_02412 or (GFFONJ_02411 and GFFONJ_04293) | -
Choline transport via ABC system | ATP [cytosol] + Choline [extracellular space] + H2O [cytosol] -> ADP [cytosol] + Choline [cytosol] + H+ [cytosol] + Phosphate [cytosol] | several | - | GFFONJ_02106 | -
Citrate transport in via Ca complex | Calcium [extracellular space] + Citrate [extracellular space] + H+ [extracellular space] -> Calcium [cytosol] + Citrate [cytosol] + H+ [cytosol] | several | - | - | -
L-cysteine transport via ABC system | ATP [cytosol] + L-Cysteine [extracellular space] + H2O [cytosol] -> ADP [cytosol] + L-Cysteine [cytosol] + H+ [cytosol] + Phosphate [cytosol] | several | 3.6.3.21 | GFFONJ_00424 or GFFONJ_00931 | -
Dodecanoate transport via proton symport | Dodecanoate (n-C12:0) [periplasm] + H+ [periplasm] -> Dodecanoate (n-C12:0) [cytosol] + H+ [cytosol] | several | - | - | -
Dextrin transport in via proton symport | Dextrin [extracellular space] + H+ [extracellular space] -> Dextrin [cytosol] + H+ [cytosol] | several | - | - | -
Dipeptide transport via ABC system  ala asp | Ala L asp L [extracellular space] + ATP [cytosol] + H2O [cytosol] -> ADP [cytosol] + Ala L asp L [cytosol] + H+ [cytosol] + Phosphate [cytosol] | several | - | GFFONJ_01598 and GFFONJ_01599 and GFFONJ_01600 and GFFONJ_01602 | -
Dipeptide transport via ABC system  gly glu | ATP [cytosol] + Gly glu L [extracellular space] + H2O [cytosol] -> ADP [cytosol] + Gly glu L [cytosol] + H+ [cytosol] + Phosphate [cytosol] | several | - | GFFONJ_01598 and GFFONJ_01599 and GFFONJ_01600 and GFFONJ_01602 | -
Dipeptide transport via ABC system  met ala | ATP [cytosol] + H2O [cytosol] + Met L ala L C8H16N2O3S [extracellular space] -> ADP [cytosol] + H+ [cytosol] + Met L ala L C8H16N2O3S [cytosol] + Phosphate [cytosol] | several | - | GFFONJ_01598 and GFFONJ_01599 and GFFONJ_01600 and GFFONJ_01602 | -
Dipeptide transport via ABC system  gly asp | ATP [cytosol] + Gly asp L [extracellular space] + H2O [cytosol] -> ADP [cytosol] + Gly asp L [cytosol] + H+ [cytosol] + Phosphate [cytosol] | several | - | GFFONJ_01598 and GFFONJ_01599 and GFFONJ_01600 and GFFONJ_01602 | -
Dipeptide transport via ABC system  gly pro L | ATP [cytosol] + Gly pro L C7H12N2O3 [extracellular space] + H2O [cytosol] -> ADP [cytosol] + Gly pro L C7H12N2O3 [cytosol] + H+ [cytosol] + Phosphate [cytosol] | several | - | GFFONJ_01598 and GFFONJ_01599 and GFFONJ_01600 and GFFONJ_01602 | -
Dipeptide transport via ABC system  cgly | ATP [cytosol] + Cys Gly [extracellular space] + H2O [cytosol] -> ADP [cytosol] + Cys Gly [cytosol] + H+ [cytosol] + Phosphate [cytosol] | several | - | GFFONJ_01598 and GFFONJ_01599 and GFFONJ_01600 and GFFONJ_01602 | -
Dipeptide transport via ABC system  ala glu | Ala L glu L [extracellular space] + ATP [cytosol] + H2O [cytosol] -> ADP [cytosol] + Ala L glu L [cytosol] + H+ [cytosol] + Phosphate [cytosol] | several | - | GFFONJ_01598 and GFFONJ_01599 and GFFONJ_01600 and GFFONJ_01602 | -
Dipeptide transport via ABC system  gly asn | ATP [cytosol] + Gly asn L [extracellular space] + H2O [cytosol] -> ADP [cytosol] + Gly asn L [cytosol] + H+ [cytosol] + Phosphate [cytosol] | several | - | GFFONJ_01598 and GFFONJ_01599 and GFFONJ_01600 and GFFONJ_01602 | -
Ethanesulfonate transport via ABC system | ATP [cytosol] + Ethanesulfonate [extracellular space] + H2O [cytosol] -> ADP [cytosol] + Ethanesulfonate [cytosol] + H+ [cytosol] + Phosphate [cytosol] | several | - | GFFONJ_00376 and GFFONJ_00855 | -
Iron (II) transport via ABC system | ATP [cytosol] + Fe2+ [extracellular space] + H2O [cytosol] -> ADP [cytosol] + Fe2+ [cytosol] + H+ [cytosol] + Phosphate [cytosol] | several | - | GFFONJ_00639 or GFFONJ_00720 or GFFONJ_00722 or GFFONJ_00723 or GFFONJ_04031 or (GFFONJ_00639 and GFFONJ_03959) | -
Iron transport from ferric-dicitrate via ABC system | ATP [cytosol] + Fe(III)dicitrate [extracellular space] + H2O [cytosol] -> ADP [cytosol] + 2 Citrate [cytosol] + Iron (Fe3+) [cytosol] + H+ [cytosol] + Phosphate [cytosol] | several | - | GFFONJ_03959 | -
Iron (III) transport via ABC system | ATP [cytosol] + Iron (Fe3+) [extracellular space] + H2O [cytosol] -> ADP [cytosol] + Iron (Fe3+) [cytosol] + H+ [cytosol] + Phosphate [cytosol] | several | 3.6.3.30 | GFFONJ_02673 or GFFONJ_03574 | -
Iron  III  dicitrate transport via ABC system | ATP [cytosol] + 2 Citrate [extracellular space] + Iron (Fe3+) [extracellular space] + H2O [cytosol] -> ADP [cytosol] + 2 Citrate [cytosol] + Iron (Fe3+) [cytosol] + H+ [cytosol] + Phosphate [cytosol] | several | - | GFFONJ_01755 or GFFONJ_01756 or (GFFONJ_01755 and GFFONJ_01756) or (GFFONJ_00635 and GFFONJ_00638 and GFFONJ_03952) | -
Formate transport in via proton symport | Formate [extracellular space] + H+ [extracellular space] -> Formate [cytosol] + H+ [cytosol] | several | - | GFFONJ_02447 | -
D-fructose transport via PEP:Pyr PTS | D-Fructose [extracellular space] + Phosphoenolpyruvate [cytosol] -> D-Fructose 1-phosphate [cytosol] + Pyruvate [cytosol] | several | - | GFFONJ_00695 or (GFFONJ_00694 and GFFONJ_01519) or (GFFONJ_01057 and GFFONJ_01519) or (GFFONJ_00694 and GFFONJ_01057 and GFFONJ_01519) | -
D-galactonate transport via proton symport, reversible | D-Galactonate [extracellular space] + H+ [extracellular space] -> D-Galactonate [cytosol] + H+ [cytosol] | several | - | - | -
Galactomannan transport via ABC system | ATP [cytosol] + Galactomannan(n=4 repeat units mannose, alpha-1,4 man) [extracellular space] + H2O [cytosol] -> ADP [cytosol] + Galactomannan(n=4 repeat units mannose, alpha-1,4 man) [cytosol] + H+ [cytosol] + Phosphate [cytosol] | several | - | GFFONJ_01601 and GFFONJ_01647 and GFFONJ_02050 | -
Galactomannan transport via ABC system | ATP [cytosol] + Galactomannan(n=6 repeat units mannose, alpha-1,4 man) [extracellular space] + H2O [cytosol] -> ADP [cytosol] + Galactomannan(n=6 repeat units mannose, alpha-1,4 man) [cytosol] + H+ [cytosol] + Phosphate [cytosol] | several | - | GFFONJ_01601 and GFFONJ_01647 and GFFONJ_02050 | -
Galactitol transport via PEP:Pyr PTS | Galactitol [extracellular space] + Phosphoenolpyruvate [cytosol] -> Galactitol 1-phosphate [cytosol] + Pyruvate [cytosol] | several | - | GFFONJ_01519 or (GFFONJ_00694 and GFFONJ_01519) | -
D-galactose transport via ABC system | ATP [cytosol] + D-Galactose [extracellular space] + H2O [cytosol] -> ADP [cytosol] + D-Galactose [cytosol] + H+ [cytosol] + Phosphate [cytosol] | several | 3.6.3.17 | GFFONJ_03071 and GFFONJ_03073 | -
D-glucosamine transport via PEP:Pyr PTS | D-Glucosamine [extracellular space] + Phosphoenolpyruvate [cytosol] -> D-Glucosamine 6-phosphate [cytosol] + Pyruvate [cytosol] | several | - | GFFONJ_01519 or (GFFONJ_00694 and GFFONJ_01519) | -
Glucomannan transport via ABC system | ATP [cytosol] + Glucomannan (n=4 repeat units, glc beta-1,4 man) [extracellular space] + H2O [cytosol] -> ADP [cytosol] + Glucomannan (n=4 repeat units, glc beta-1,4 man) [cytosol] + H+ [cytosol] + Phosphate [cytosol] | several | - | GFFONJ_01601 and GFFONJ_01647 and GFFONJ_02050 | -
Glucomannan transport via ABC system | ATP [cytosol] + Glucomannan (n=6 repeat units, glc beta-1,4 man) [extracellular space] + H2O [cytosol] -> ADP [cytosol] + Glucomannan (n=6 repeat units, glc beta-1,4 man) [cytosol] + H+ [cytosol] + Phosphate [cytosol] | several | - | GFFONJ_01601 and GFFONJ_01647 and GFFONJ_02050 | -
D-glucose transport via ABC system | ATP [cytosol] + D-Glucose [extracellular space] + H2O [cytosol] -> ADP [cytosol] + D-Glucose [cytosol] + H+ [cytosol] + Phosphate [cytosol] | several | 3.6.3.17 | (GFFONJ_03071 and GFFONJ_03073) or (GFFONJ_02401 and GFFONJ_02929 and GFFONJ_02930) or (GFFONJ_00807 and GFFONJ_02681 and GFFONJ_02682 and GFFONJ_04220) or (GFFONJ_01611 and GFFONJ_02035 and GFFONJ_02171 and GFFONJ_02929) | -
D-glucose transport via PEP:Pyr PTS | D-Glucose [extracellular space] + Phosphoenolpyruvate [cytosol] -> D-Glucose 6-phosphate [cytosol] + Pyruvate [cytosol] | several | - | GFFONJ_01519 or (GFFONJ_00694 and GFFONJ_01519) | -
L-glutamine transport via ABC system | ATP [cytosol] + L-Glutamine [extracellular space] + H2O [cytosol] -> ADP [cytosol] + L-Glutamine [cytosol] + H+ [cytosol] + Phosphate [cytosol] | several | 3.6.3.21 | GFFONJ_00424 or GFFONJ_00931 or GFFONJ_00935 | -
Glucan transport via ATP transporter | ATP [cytosol] + Beta-1,3/1,4-glucan (Barley, n=6, Glc beta1->3,4 Glc) [extracellular space] + H2O [cytosol] -> ADP [cytosol] + Beta-1,3/1,4-glucan (Barley, n=6, Glc beta1->3,4 Glc) [cytosol] + H+ [cytosol] + Phosphate [cytosol] | several | - | GFFONJ_04323 and GFFONJ_04324 and GFFONJ_04325 and GFFONJ_04326 and GFFONJ_04327 | -
Glucan transport via ATP transporter | ATP [cytosol] + Beta-1,3/1,4-glucan (Barley, n=4, Glc beta1->3,4 Glc) [extracellular space] + H2O [cytosol] -> ADP [cytosol] + Beta-1,3/1,4-glucan (Barley, n=4, Glc beta1->3,4 Glc) [cytosol] + H+ [cytosol] + Phosphate [cytosol] | several | - | GFFONJ_04323 and GFFONJ_04324 and GFFONJ_04325 and GFFONJ_04326 and GFFONJ_04327 | -
L-glutamate transport via ABC system | ATP [cytosol] + L-Glutamate [extracellular space] + H2O [cytosol] -> ADP [cytosol] + L-Glutamate [cytosol] + H+ [cytosol] + Phosphate [cytosol] | several | 3.6.3.21 | GFFONJ_00424 or GFFONJ_00931 | -
Na+/glutamate symport | L-Glutamate [extracellular space] + Sodium [extracellular space] -> L-Glutamate [cytosol] + Sodium [cytosol] | several | - | GFFONJ_03964 | -
Glycine betaine transport via ABC system | ATP [cytosol] + Glycine betaine [extracellular space] + H2O [cytosol] -> ADP [cytosol] + Glycine betaine [cytosol] + H+ [cytosol] + Phosphate [cytosol] | several | - | GFFONJ_01418 | -
Sn-Glycerol 3-phosphate transport via ABC system | ATP [cytosol] + Glycerol 3-phosphate [extracellular space] + H2O [cytosol] -> ADP [cytosol] + Glycerol 3-phosphate [cytosol] + H+ [cytosol] + Phosphate [cytosol] | several | 3.6.3.20 | (GFFONJ_00557 and GFFONJ_00558 and GFFONJ_01887) or (GFFONJ_01613 and GFFONJ_01976 and GFFONJ_02401 and GFFONJ_02929) | -
Glycine transport via ABC system | ATP [cytosol] + Glycine [periplasm] + H2O [cytosol] -> ADP [cytosol] + Glycine [cytosol] + H+ [cytosol] + Phosphate [cytosol] | several | - | (GFFONJ_03885 and GFFONJ_03886 and GFFONJ_03887 and GFFONJ_03888) or (GFFONJ_01408 and GFFONJ_01409 and GFFONJ_01410 and GFFONJ_01411 and GFFONJ_01413) | -
Glutathione transport | ATP [cytosol] + Reduced glutathione [extracellular space] + H2O [cytosol] -> ADP [cytosol] + Reduced glutathione [cytosol] + H+ [cytosol] + Phosphate [cytosol] | several | - | GFFONJ_00566 or GFFONJ_02071 or (GFFONJ_00566 and GFFONJ_04239) | -
H2s transport (diffusion) | Hydrogen sulfide [cytosol] <-> Hydrogen sulfide [extracellular space] | several | - | none (spontaneous) | -
Hexadecanoate transport via proton symport | H+ [periplasm] + Hexadecanoate (n-C16:0) [periplasm] -> H+ [cytosol] + Hexadecanoate (n-C16:0) [cytosol] | several | - | - | -
Heme transport via ABC system | ATP [cytosol] + H2O [cytosol] + Protoheme [extracellular space] -> ADP [cytosol] + H+ [cytosol] + Protoheme [cytosol] + Phosphate [cytosol] | several | 3.6.3.41 | GFFONJ_01311 | -
Hexanesulfonate transport via ABC system | ATP [cytosol] + H2O [cytosol] + Hexanesulfonate [extracellular space] -> ADP [cytosol] + H+ [cytosol] + Hexanesulfonate [cytosol] + Phosphate [cytosol] | several | - | GFFONJ_00376 and GFFONJ_00855 | -
L-histidine transport via ABC system | ATP [cytosol] + H2O [cytosol] + L-Histidine [extracellular space] -> ADP [cytosol] + H+ [cytosol] + L-Histidine [cytosol] + Phosphate [cytosol] | several | 3.6.3.21 | GFFONJ_00424 or GFFONJ_00931 or GFFONJ_02644 or GFFONJ_02645 or GFFONJ_02646 | -
L-isoleucine transport via ABC system | ATP [cytosol] + H2O [cytosol] + L-Isoleucine [extracellular space] -> ADP [cytosol] + H+ [cytosol] + L-Isoleucine [cytosol] + Phosphate [cytosol] | several | - | GFFONJ_00424 or GFFONJ_00931 or (GFFONJ_00616 and GFFONJ_00619 and GFFONJ_03368 and GFFONJ_03369 and GFFONJ_03371) | -
Inositol transport in via ABC transport | ATP [cytosol] + H2O [cytosol] + Myo-Inositol [extracellular space] -> ADP [cytosol] + H+ [cytosol] + Myo-Inositol [cytosol] + Phosphate [cytosol] | several | - | GFFONJ_00786 and GFFONJ_02333 and GFFONJ_02335 | -
Isethionate transport via ABC system | ATP [cytosol] + H2O [cytosol] + Isethionate [extracellular space] -> ADP [cytosol] + H+ [cytosol] + Isethionate [cytosol] + Phosphate [cytosol] | several | - | GFFONJ_00376 and GFFONJ_00855 | -
Potassium ABC transporter | ATP [cytosol] + H2O [cytosol] + Potassium [extracellular space] -> ADP [cytosol] + H+ [cytosol] + Potassium [cytosol] + Phosphate [cytosol] | several | 3.6.3.10, 3.6.3.12 | GFFONJ_01249 and GFFONJ_01250 and GFFONJ_01251 | -
Lactose transport via ABC system (import) | ATP [cytosol] + H2O [cytosol] + Lactose [extracellular space] -> ADP [cytosol] + H+ [cytosol] + Lactose [cytosol] + Phosphate [cytosol] | several | - | (GFFONJ_00996 and GFFONJ_00997 and GFFONJ_04319) or (GFFONJ_02401 and GFFONJ_02929 and GFFONJ_02930) or (GFFONJ_00989 and GFFONJ_04325 and GFFONJ_04326 and GFFONJ_04327) | -
Cysteate transport via ABC system | L-Cysteate [extracellular space] + ATP [cytosol] + H2O [cytosol] -> L-Cysteate [cytosol] + ADP [cytosol] + H+ [cytosol] + Phosphate [cytosol] | several | - | GFFONJ_00376 and GFFONJ_00855 | -
L-leucine transport via ABC system | ATP [cytosol] + H2O [cytosol] + L-Leucine [extracellular space] -> ADP [cytosol] + H+ [cytosol] + L-Leucine [cytosol] + Phosphate [cytosol] | several | - | GFFONJ_00424 or GFFONJ_00931 or (GFFONJ_00616 and GFFONJ_00619 and GFFONJ_03368 and GFFONJ_03369 and GFFONJ_03371) | -
Laminoribiose transport via ABC-transporter | ATP [cytosol] + H2O [cytosol] + Laminaribiose [extracellular space] -> ADP [cytosol] + H+ [cytosol] + Laminaribiose [cytosol] + Phosphate [cytosol] | several | - | GFFONJ_02412 or (GFFONJ_03071 and GFFONJ_03073) | -
L lysine transport out via proton antiport reversible | H+ [extracellular space] + L-Lysine [cytosol] -> H+ [cytosol] + L-Lysine [extracellular space] | several | - | GFFONJ_01210 or GFFONJ_01829 or GFFONJ_03308 | -
MALTHPabc | ATP [cytosol] + H2O [cytosol] + Maltoheptaose [extracellular space] -> ADP [cytosol] + H+ [cytosol] + Maltoheptaose [cytosol] + Phosphate [cytosol] | several | - | GFFONJ_02681 and GFFONJ_02682 and GFFONJ_04220 | -
Maltohexaose transport via ABC system | ATP [cytosol] + H2O [cytosol] + Maltohexaose [extracellular space] -> ADP [cytosol] + H+ [cytosol] + Maltohexaose [cytosol] + Phosphate [cytosol] | several | - | GFFONJ_00742 and GFFONJ_02040 and GFFONJ_04162 | -
Maltotriose transport via ABC system | ATP [cytosol] + H2O [cytosol] + Maltotriose [extracellular space] -> ADP [cytosol] + H+ [cytosol] + Maltotriose [cytosol] + Phosphate [cytosol] | several | 3.6.3 | (GFFONJ_03071 and GFFONJ_03073) or (GFFONJ_00742 and GFFONJ_02040 and GFFONJ_04162) | -
Maltose transport via ABC system | ATP [cytosol] + H2O [cytosol] + Maltose [extracellular space] -> ADP [cytosol] + H+ [cytosol] + Maltose [cytosol] + Phosphate [cytosol] | several | 3.6.3.19 | GFFONJ_02040 or (GFFONJ_00742 and GFFONJ_04162) or (GFFONJ_00817 and GFFONJ_03411) or (GFFONJ_03071 and GFFONJ_03073) or (GFFONJ_00742 and GFFONJ_00809 and GFFONJ_02284) or (GFFONJ_00742 and GFFONJ_02166 and GFFONJ_03071) or (GFFONJ_02401 and GFFONJ_02929 and GFFONJ_02930) or (GFFONJ_00807 and GFFONJ_02681 and GFFONJ_02682 and GFFONJ_04220) or (GFFONJ_01611 and GFFONJ_02035 and GFFONJ_02171 and GFFONJ_02929) | -
Maltose transport via PEP:Pyr PTS | Maltose [extracellular space] + Phosphoenolpyruvate [cytosol] -> Maltose 6'-phosphate [cytosol] + Pyruvate [cytosol] | several | - | GFFONJ_01519 or (GFFONJ_00694 and GFFONJ_01519) | -
Mannobiose transport via ABC transporter | ATP [cytosol] + H2O [cytosol] + Mannobiose (beta-1,4) [extracellular space] -> ADP [cytosol] + H+ [cytosol] + Mannobiose (beta-1,4) [cytosol] + Phosphate [cytosol] | several | - | (GFFONJ_02411 and GFFONJ_04293) or (GFFONJ_02411 and GFFONJ_04289 and GFFONJ_04293) | -
Mannotriose transport via ABC transporter | ATP [cytosol] + H2O [cytosol] + Mannotriose (beta-1,4) [extracellular space] -> ADP [cytosol] + H+ [cytosol] + Mannotriose (beta-1,4) [cytosol] + Phosphate [cytosol] | several | - | GFFONJ_02411 and GFFONJ_04293 | -
Mannotetraose transport via ABC transporter | ATP [cytosol] + H2O [cytosol] + Mannotetraose [extracellular space] -> ADP [cytosol] + H+ [cytosol] + Mannotetraose [cytosol] + Phosphate [cytosol] | several | - | GFFONJ_02411 and GFFONJ_04293 | -
D-mannose transport via PEP:Pyr PTS | D-Mannose [extracellular space] + Phosphoenolpyruvate [cytosol] -> D-Mannose 6-phosphate [cytosol] + Pyruvate [cytosol] | several | - | GFFONJ_00695 or GFFONJ_01057 or GFFONJ_01519 or (GFFONJ_00694 and GFFONJ_01519) | -
Melibiose transport via ABC system (import) | ATP [cytosol] + H2O [cytosol] + Melibiose [extracellular space] -> ADP [cytosol] + H+ [cytosol] + Melibiose [cytosol] + Phosphate [cytosol] | several | - | GFFONJ_03071 and GFFONJ_03073 | -
D-methionine transport via ABC system | ATP [cytosol] + H2O [cytosol] + D-Methionine [extracellular space] -> ADP [cytosol] + H+ [cytosol] + D-Methionine [cytosol] + Phosphate [cytosol] | several | - | GFFONJ_04295 or GFFONJ_04296 or (GFFONJ_01451 and GFFONJ_04294) | -
L methionine R oxide transport via ABC system | ATP [cytosol] + H2O [cytosol] + L methionine R oxide [extracellular space] -> ADP [cytosol] + H+ [cytosol] + L methionine R oxide [cytosol] + Phosphate [cytosol] | several | - | GFFONJ_04296 | -
L methionine S oxide transport via ABC system | ATP [cytosol] + H2O [cytosol] + L Methionine S oxide [extracellular space] -> ADP [cytosol] + H+ [cytosol] + L Methionine S oxide [cytosol] + Phosphate [cytosol] | several | - | GFFONJ_04296 | -
L-methionine transport via ABC system | ATP [cytosol] + H2O [cytosol] + L-Methionine [extracellular space] -> ADP [cytosol] + H+ [cytosol] + L-Methionine [cytosol] + Phosphate [cytosol] | several | - | GFFONJ_00424 or GFFONJ_00931 or GFFONJ_04295 or GFFONJ_04296 | -
Magnesium transport in/out via permease (no H+) | Magnesium [cytosol] <-> Magnesium [extracellular space] | several | - | GFFONJ_00287 or GFFONJ_02729 or GFFONJ_03282 | -
Mannitol transport via PEP:Pyr PTS | D-Mannitol [extracellular space] + Phosphoenolpyruvate [cytosol] -> D-Mannitol 1-phosphate [cytosol] + Pyruvate [cytosol] | several | - | GFFONJ_01519 or (GFFONJ_00694 and GFFONJ_01519) | -
Manganese transport via ABC system | ATP [cytosol] + H2O [cytosol] + Manganese [extracellular space] -> ADP [cytosol] + H+ [cytosol] + Manganese [cytosol] + Phosphate [cytosol] | several | 3.6.3.35 | GFFONJ_03307 | -
Methanesulfonate transport via ABC system | ATP [cytosol] + H2O [cytosol] + Methanesulfonate [extracellular space] -> ADP [cytosol] + H+ [cytosol] + Methanesulfonate [cytosol] + Phosphate [cytosol] | several | - | GFFONJ_00376 and GFFONJ_00855 | -
Sodium proton antiporter (H:NA is 2) | 2 H+ [extracellular space] + Sodium [cytosol] -> 2 H+ [cytosol] + Sodium [extracellular space] | several | - | GFFONJ_00114 or (GFFONJ_00117 and GFFONJ_00119) | -
Octadecenoate transport via proton symport | H+ [periplasm] + Octadecenoate (n-C18:1) [periplasm] -> H+ [cytosol] + Octadecenoate (n-C18:1) [cytosol] | several | - | - | -
Phosphate transport via ABC system | ATP [cytosol] + H2O [cytosol] + Phosphate [extracellular space] -> ADP [cytosol] + H+ [cytosol] + 2 Phosphate [cytosol] | several | 3.6.3.27 | GFFONJ_02908 or (GFFONJ_02908 and GFFONJ_02909 and GFFONJ_02910) | -
Tripeptide Opp3 transport | ATP [cytosol] + H2O [cytosol] + Proline-histidine-glutamine tripeptide [extracellular space] -> ADP [cytosol] + H+ [cytosol] + Phosphate [cytosol] + Proline-histidine-glutamine tripeptide [cytosol] | several | - | GFFONJ_01600 and GFFONJ_04237 | -
L-proline transport via ABC system | ATP [cytosol] + H2O [cytosol] + L-Proline [extracellular space] -> ADP [cytosol] + H+ [cytosol] + Phosphate [cytosol] + L-Proline [cytosol] | several | - | GFFONJ_00424 or GFFONJ_00931 or GFFONJ_01418 | -
Putrescine transport via ABC system | ATP [cytosol] + H2O [cytosol] + Putrescine [extracellular space] -> ADP [cytosol] + H+ [cytosol] + Phosphate [cytosol] + Putrescine [cytosol] | several | 3.6.3.31 | GFFONJ_00785 or GFFONJ_01380 or GFFONJ_02673 or GFFONJ_03932 or GFFONJ_04065 or (GFFONJ_00785 and GFFONJ_04063) or (GFFONJ_00787 and GFFONJ_03932) or (GFFONJ_02673 and GFFONJ_04063) | -
Agmatine/putrescine antiporter (periplasm) | Agmatine [periplasm] + Putrescine [cytosol] <-> Agmatine [cytosol] + Putrescine [periplasm] | several | - | - | -
Riboflavin transport in via proton symport | H+ [extracellular space] + Riboflavin C17H20N4O6 [extracellular space] -> H+ [cytosol] + Riboflavin C17H20N4O6 [cytosol] | several | - | - | -
L-rhamnose transport (ATP-dependent) | ATP [cytosol] + H2O [cytosol] + L-Rhamnose [extracellular space] -> ADP [cytosol] + H+ [cytosol] + Phosphate [cytosol] + L-Rhamnose [cytosol] | several | - | GFFONJ_02077 and GFFONJ_02441 and GFFONJ_02583 and GFFONJ_04249 and GFFONJ_04250 | -
Tripeptide transport | ATP [cytosol] + H2O [cytosol] + Serine-glutamine-glycine tripeptide [extracellular space] -> ADP [cytosol] + H+ [cytosol] + Phosphate [cytosol] + Serine-glutamine-glycine tripeptide [cytosol] | several | - | GFFONJ_01600 and GFFONJ_04237 | -
L-serine transport via ABC system (periplasm) | ATP [cytosol] + H2O [cytosol] + L-Serine [periplasm] -> ADP [cytosol] + H+ [cytosol] + Phosphate [cytosol] + L-Serine [cytosol] | several | - | GFFONJ_01408 and GFFONJ_01409 and GFFONJ_01410 and GFFONJ_01411 and GFFONJ_01413 | -
SKMt2 | H+ [extracellular space] + Shikimate [extracellular space] -> H+ [cytosol] + Shikimate [cytosol] | several | - | GFFONJ_03598 | -
Siderophore Mediated Iron Acquisition: Staphyloferrin A transport via ABC | ATP [cytosol] + H2O [cytosol] + Iron bound extracellular staphyloferrin B [extracellular space] -> ADP [cytosol] + Fe2+ [cytosol] + H+ [cytosol] + Phosphate [cytosol] + Staphyloferrin B [cytosol] | several | - | GFFONJ_00639 and GFFONJ_03959 | -
Siderophore Mediated Iron Acquisition: Staphyloferrin B transport via ABC | ATP [cytosol] + H2O [cytosol] + Iron bound extracellular staphyloferrin A [extracellular space] -> ADP [cytosol] + Fe2+ [cytosol] + H+ [cytosol] + Phosphate [cytosol] + Staphyloferrin A [cytosol] | several | - | GFFONJ_00639 | -
Siderophore Mediated Iron Acquisition: Staphyloferrin A export | ATP [cytosol] + H2O [cytosol] + Staphyloferrin A [cytosol] -> ADP [cytosol] + H+ [cytosol] + Phosphate [cytosol] + Staphyloferrin A [extracellular space] | several | - | GFFONJ_00639 and GFFONJ_03959 | -
STFRNAt | Staphyloferrin A [cytosol] -> Staphyloferrin A [extracellular space] | several | - | GFFONJ_02899 | -
Sulfate transport in via proton symport | H+ [extracellular space] + Sulfate [extracellular space] -> H+ [cytosol] + Sulfate [cytosol] | several | - | GFFONJ_01423 or GFFONJ_02055 | -
Spermidine transport via ABC system | ATP [cytosol] + H2O [cytosol] + Spermidine [extracellular space] -> ADP [cytosol] + H+ [cytosol] + Phosphate [cytosol] + Spermidine [cytosol] | several | 3.6.3.31 | GFFONJ_00785 or GFFONJ_03932 or (GFFONJ_00787 and GFFONJ_03932) or (GFFONJ_02673 and GFFONJ_04063) | -
Sucrose ABC transporter (periplasm) | ATP [cytosol] + H2O [cytosol] + Sucrose [periplasm] -> ADP [cytosol] + H+ [cytosol] + Phosphate [cytosol] + Sucrose [cytosol] | several | - | GFFONJ_02029 and GFFONJ_02031 and GFFONJ_02484 | -
Sucrose transport via PEP:Pyr PTS | Phosphoenolpyruvate [cytosol] + Sucrose [extracellular space] -> Pyruvate [cytosol] + Sucrose 6-phosphate [cytosol] | several | - | GFFONJ_01519 or (GFFONJ_00694 and GFFONJ_01519) | -
Sulfoacetate transport via ABC system | ATP [cytosol] + H2O [cytosol] + Sulfoacetate [extracellular space] -> ADP [cytosol] + H+ [cytosol] + Phosphate [cytosol] + Sulfoacetate [cytosol] | several | - | GFFONJ_00376 and GFFONJ_00855 | -
Sulfate transport via ABC system | ATP [cytosol] + H2O [cytosol] + Sulfate [extracellular space] -> ADP [cytosol] + H+ [cytosol] + Phosphate [cytosol] + Sulfate [cytosol] | several | 3.6.3.25 | GFFONJ_02556 or GFFONJ_02673 or (GFFONJ_00785 and GFFONJ_01931 and GFFONJ_02674) or (GFFONJ_02550 and GFFONJ_02554 and GFFONJ_02555 and GFFONJ_02556) | -
Taurine transport via ABC system | ATP [cytosol] + H2O [cytosol] + Taurine [extracellular space] -> ADP [cytosol] + H+ [cytosol] + Phosphate [cytosol] + Taurine [cytosol] | several | 3.6.3.36 | GFFONJ_00375 or GFFONJ_00855 or GFFONJ_01787 or (GFFONJ_00376 and GFFONJ_00855) | -
Trehalose  transport via ABC system | ATP [cytosol] + H2O [cytosol] + Trehalose [extracellular space] -> ADP [cytosol] + H+ [cytosol] + Phosphate [cytosol] + Trehalose [cytosol] | several | - | (GFFONJ_03071 and GFFONJ_03073) or (GFFONJ_02681 and GFFONJ_02682 and GFFONJ_04220) | -
Trehalose transport via PEP:Pyr PTS | Phosphoenolpyruvate [cytosol] + Trehalose [extracellular space] -> Pyruvate [cytosol] + Alpha,alpha'-Trehalose 6-phosphate [cytosol] | several | 2.7.1.69 | GFFONJ_01519 or (GFFONJ_00694 and GFFONJ_01519) | -
Thiosulfate permease | H+ [extracellular space] + Thiosulfate [extracellular space] -> H+ [cytosol] + Thiosulfate [cytosol] | several | - | GFFONJ_02984 | -
Thiosulfate transport via ABC system | ATP [cytosol] + H2O [cytosol] + Thiosulfate [extracellular space] -> ADP [cytosol] + H+ [cytosol] + Phosphate [cytosol] + Thiosulfate [cytosol] | several | 3.6.3.25 | GFFONJ_00785 and GFFONJ_01931 and GFFONJ_02674 | -
Tetracyline/H+ Antiport | H+ [extracellular space] + Tetracycline [cytosol] -> H+ [cytosol] + Tetracycline [extracellular space] | several | - | GFFONJ_03556 | -
L-valine transport via ABC system | ATP [cytosol] + H2O [cytosol] + L-Valine [extracellular space] -> ADP [cytosol] + H+ [cytosol] + Phosphate [cytosol] + L-Valine [cytosol] | several | - | GFFONJ_00424 or GFFONJ_00931 or (GFFONJ_00616 and GFFONJ_00619 and GFFONJ_03368 and GFFONJ_03369 and GFFONJ_03371) | -
Xylotriose ABC transport | ATP [cytosol] + H2O [cytosol] + Xylotriose [extracellular space] -> ADP [cytosol] + H+ [cytosol] + Phosphate [cytosol] + Xylotriose [cytosol] | several | - | GFFONJ_02145 and GFFONJ_02146 and GFFONJ_04323 and GFFONJ_04326 and GFFONJ_04327 | -
Oligo-xylan ABC transport | ATP [cytosol] + H2O [cytosol] + Xylan (4 backbone units, 1 glcur side chain) [extracellular space] -> ADP [cytosol] + H+ [cytosol] + Phosphate [cytosol] + Xylan (4 backbone units, 1 glcur side chain) [cytosol] | several | - | (GFFONJ_02077 and GFFONJ_02441 and GFFONJ_02583 and GFFONJ_04249 and GFFONJ_04250) or (GFFONJ_02145 and GFFONJ_02146 and GFFONJ_04323 and GFFONJ_04326 and GFFONJ_04327) | -
Xylobiose ABC transport | ATP [cytosol] + H2O [cytosol] + Xylobiose [extracellular space] -> ADP [cytosol] + H+ [cytosol] + Phosphate [cytosol] + Xylobiose [cytosol] | several | - | GFFONJ_02145 and GFFONJ_02146 and GFFONJ_04323 and GFFONJ_04326 and GFFONJ_04327 | -
D-xylose transport via ABC system | ATP [cytosol] + H2O [cytosol] + D-Xylose [extracellular space] -> ADP [cytosol] + H+ [cytosol] + Phosphate [cytosol] + D-Xylose [cytosol] | several | - | (GFFONJ_00644 and GFFONJ_00645 and GFFONJ_04211) or (GFFONJ_02077 and GFFONJ_02441 and GFFONJ_02583 and GFFONJ_04249 and GFFONJ_04250) or (GFFONJ_02145 and GFFONJ_02146 and GFFONJ_04323 and GFFONJ_04326 and GFFONJ_04327) | -
D-xylose transport in via proton symport | H+ [extracellular space] + D-Xylose [extracellular space] -> H+ [cytosol] + D-Xylose [cytosol] | several | - | GFFONJ_03411 | -
Zinc transport via ABC system | ATP [cytosol] + H2O [cytosol] + Zinc [extracellular space] -> ADP [cytosol] + H+ [cytosol] + Phosphate [cytosol] + Zinc [cytosol] | several | 3.6.3.5 | GFFONJ_02936 or GFFONJ_03574 or GFFONJ_04239 | -
Acetoin transport via ABC system | R Acetoin [extracellular space] + ATP [cytosol] + H2O [cytosol] -> R Acetoin [cytosol] + ADP [cytosol] + H+ [cytosol] + Phosphate [cytosol] | several | - | GFFONJ_00822 or (GFFONJ_00884 and GFFONJ_03529) | -
Acetoin efflux  via ABC system | R Acetoin [cytosol] + ATP [cytosol] + H2O [cytosol] -> R Acetoin [extracellular space] + ADP [cytosol] + H+ [cytosol] + Phosphate [cytosol] | several | - | GFFONJ_00884 and GFFONJ_03529 | -
Cobalt (Co+2) transport via diffusion (extracellular to cytoplasm) | Co2+ [cytosol] <-> Co2+ [extracellular space] | several | - | GFFONJ_00287 or GFFONJ_03282 | -
Cobalt transport via ABC system | ATP [cytosol] + Co2+ [extracellular space] + H2O [cytosol] -> ADP [cytosol] + Co2+ [cytosol] + H+ [cytosol] + Phosphate [cytosol] | several | - | GFFONJ_02936 or GFFONJ_02982 or GFFONJ_04239 | -
Copper transport via ABC system | ATP [cytosol] + Copper [extracellular space] + H2O [cytosol] -> ADP [cytosol] + Copper [cytosol] + H+ [cytosol] + Phosphate [cytosol] | several | 3.6.3.4 | GFFONJ_02090 | -
Copper export via ATPase | ATP [cytosol] + Copper [cytosol] + H2O [cytosol] -> ADP [cytosol] + Copper [extracellular space] + H+ [cytosol] + Phosphate [cytosol] | several | 3.6.3.4 | GFFONJ_00777 or GFFONJ_02090 | -
Nickel transport via ABC system | ATP [cytosol] + H2O [cytosol] + Nickel [extracellular space] -> ADP [cytosol] + H+ [cytosol] + Nickel [cytosol] + Phosphate [cytosol] | several | 3.6.3.24 | GFFONJ_04239 or (GFFONJ_02410 and GFFONJ_02577 and GFFONJ_02922 and GFFONJ_02923) | -
Nickel transport in/out via permease(noH+) | Nickel [cytosol] <-> Nickel [extracellular space] | several | - | GFFONJ_03282 | -
D-ribose transport via ABC system | ATP [cytosol] + H2O [cytosol] + D-Ribose [extracellular space] -> ADP [cytosol] + H+ [cytosol] + Phosphate [cytosol] + D-Ribose [cytosol] | several | 3.6.3.17 | (GFFONJ_00137 and GFFONJ_00644) or (GFFONJ_00644 and GFFONJ_00645) or (GFFONJ_03764 and GFFONJ_04209) or (GFFONJ_00137 and GFFONJ_00644 and GFFONJ_03732) or (GFFONJ_00643 and GFFONJ_00644 and GFFONJ_04078) or (GFFONJ_02401 and GFFONJ_02929 and GFFONJ_02930) or (GFFONJ_00161 and GFFONJ_00644 and GFFONJ_00645 and GFFONJ_01565) or (GFFONJ_00807 and GFFONJ_02681 and GFFONJ_02682 and GFFONJ_04220) or (GFFONJ_01611 and GFFONJ_02035 and GFFONJ_02171 and GFFONJ_02929) | -
D ribose transport out via ABC system | ATP [cytosol] + H2O [cytosol] + D-Ribose [cytosol] -> ADP [cytosol] + H+ [cytosol] + Phosphate [cytosol] + D-Ribose [extracellular space] | several | - | GFFONJ_00161 and GFFONJ_00644 and GFFONJ_00645 and GFFONJ_01565 | -
Boundary reactions, cytosol, both ways: Arsenite.
Boundary reactions, extracellular space, both ways: 1-deoxy-D-xylulose.
Boundary reactions, cytosol, leaves the system: Staphyloferrin B.

Genes: GFFONJ_01519, GFFONJ_00694, GFFONJ_00822, GFFONJ_00884, GFFONJ_03529, GFFONJ_00424, GFFONJ_00931, GFFONJ_00616, GFFONJ_00619, GFFONJ_03368, GFFONJ_03369, GFFONJ_03371, GFFONJ_02472, GFFONJ_01611, GFFONJ_02168, GFFONJ_04313, GFFONJ_03411, GFFONJ_00376, GFFONJ_00855, GFFONJ_03819, GFFONJ_02412, GFFONJ_02411, GFFONJ_04293, GFFONJ_02106, GFFONJ_00287, GFFONJ_03282, GFFONJ_02936, GFFONJ_02982, GFFONJ_04239, GFFONJ_02090, GFFONJ_00777, GFFONJ_01598, GFFONJ_01599, GFFONJ_01600, GFFONJ_01602, GFFONJ_00639, GFFONJ_00720, GFFONJ_00722, GFFONJ_00723, GFFONJ_04031, GFFONJ_03959, GFFONJ_02673, GFFONJ_03574, GFFONJ_01755, GFFONJ_01756, GFFONJ_00635, GFFONJ_00638, GFFONJ_03952, GFFONJ_02447, GFFONJ_00695, GFFONJ_01057, GFFONJ_01601, GFFONJ_01647, GFFONJ_02050, GFFONJ_03071, GFFONJ_03073, GFFONJ_02401, GFFONJ_02929, GFFONJ_02930, GFFONJ_00807, GFFONJ_02681, GFFONJ_02682, GFFONJ_04220, GFFONJ_02035, GFFONJ_02171, GFFONJ_00935, GFFONJ_04323, GFFONJ_04324, GFFONJ_04325, GFFONJ_04326, GFFONJ_04327, GFFONJ_03964, GFFONJ_01418, GFFONJ_00557, GFFONJ_00558, GFFONJ_01887, GFFONJ_01613, GFFONJ_01976, GFFONJ_03885, GFFONJ_03886, GFFONJ_03887, GFFONJ_03888, GFFONJ_01408, GFFONJ_01409, GFFONJ_01410, GFFONJ_01411, GFFONJ_01413, GFFONJ_00566, GFFONJ_02071, GFFONJ_01311, GFFONJ_02644, GFFONJ_02645, GFFONJ_02646, GFFONJ_00786, GFFONJ_02333, GFFONJ_02335, GFFONJ_01249, GFFONJ_01250, GFFONJ_01251, GFFONJ_00996, GFFONJ_00997, GFFONJ_04319, GFFONJ_00989, GFFONJ_01210, GFFONJ_01829, GFFONJ_03308, GFFONJ_00742, GFFONJ_02040, GFFONJ_04162, GFFONJ_00817, GFFONJ_00809, GFFONJ_02284, GFFONJ_02166, GFFONJ_04289, GFFONJ_04295, GFFONJ_04296, GFFONJ_01451, GFFONJ_04294, GFFONJ_02729, GFFONJ_03307, GFFONJ_00114, GFFONJ_00117, GFFONJ_00119, GFFONJ_02410, GFFONJ_02577, GFFONJ_02922, GFFONJ_02923, GFFONJ_02908, GFFONJ_02909, GFFONJ_02910, GFFONJ_04237, GFFONJ_00785, GFFONJ_01380, GFFONJ_03932, GFFONJ_04065, GFFONJ_04063, GFFONJ_00787, GFFONJ_00137, GFFONJ_00644, GFFONJ_00645, GFFONJ_03764, GFFONJ_04209, GFFONJ_03732, GFFONJ_00643, GFFONJ_04078, GFFONJ_00161, GFFONJ_01565, GFFONJ_02077, GFFONJ_02441, GFFONJ_02583, GFFONJ_04249, GFFONJ_04250, GFFONJ_03598, GFFONJ_01423, GFFONJ_02055, GFFONJ_02899, GFFONJ_02029, GFFONJ_02031, GFFONJ_02484, GFFONJ_02556, GFFONJ_01931, GFFONJ_02674, GFFONJ_02550, GFFONJ_02554, GFFONJ_02555, GFFONJ_00375, GFFONJ_01787, GFFONJ_02984, GFFONJ_03556, GFFONJ_02145, GFFONJ_02146, GFFONJ_04211